Pathway: Ubiquinone and other terpenoid-quinone biosynthesis - Streptomyces sp. HU2014
KEGG pathway sthu00130
Organism: Streptomyces sp. HU2014 (Prokaryotes > Bacteria > Actinomycetota > Streptomyces)
Projected from a reference pathway through KEGG orthologs, so not all of it need apply to this organism.
Only part of this genome's gene assignments is listed here.
Class: Metabolism > Metabolism of cofactors and vitamins

Ubiquinone (UQ), also called coenzyme Q, and plastoquinone (PQ) are electron carriers in oxidative phosphorylation and photosynthesis, respectively. The quinoid nucleus of ubiquinone is derived from the shikimate pathway; 4-hydroxybenzoate is directly formed from chorismate in bacteria, while it can be formed from either chorismate or tyrosine in yeast. The following biosynthesis of terpenoid moiety involves reactions of prenylation, decarboxylation, and three hydroxylations alternating with three methylations. The order of these reactions are somewhat different between bacteria and yeast. Phylloquinone (vitamin K1), menaquinone (vitamin K2), and tocopherol (vitamin E) are fat-soluble vitamins. Phylloquinone is a compound present in all photosynthetic plants serving as a cofactor for photosystem I-mediated electron transport. Menaquinone is an obligatory component of the electron-transfer pathway in bacteria.

## Reactions
* 3-[(1-Carboxyvinyl)oxy]benzoate => 6-Amino-6-deoxyfutalosine. S-Adenosyl-L-methionine + 3-[(1-Carboxyvinyl)oxy]benzoate + H2O <=> 6-Amino-6-deoxyfutalosine + L-Methionine + HCO3- (R10667, EC 2.5.1.120). Catalysed by aminodeoxyfutalosine synthase: mqnE (M1P56_00690).
* Dehypoxanthine futalosine => Cyclic dehypoxanthine futalosine. Dehypoxanthine futalosine + S-Adenosyl-L-methionine <=> Cyclic dehypoxanthine futalosine + 5'-Deoxyadenosine + L-Methionine (R08588, EC 1.21.98.1). Catalysed by cyclic dehypoxanthinyl futalosine synthase: mqnC (M1P56_00750).
